De Novo Triacylglycerol Biosynthesis TG(20:0/18:3(6Z,9Z,12Z)/22:4(7Z,10Z,13Z,16Z)) (SMP0152869, PW154538)

Organism: Bos taurus
Category: Metabolite Pathway / Metabolic
Propagated by homology from SMP0019241

Summary
A triglyceride (TG, triacylglycerol, TAG, or triacylglyceride) is an ester derived from glycerol and three fatty acids. Triglycerides are the main constituents of body fat in humans and other animals, as well as vegetable fat. They are also present in the blood to enable the bidirectional transference of adipose fat and blood glucose from the liver, and are a major component of human skin oils. (Wikipedia) De novo biosynthesis of triglycerides is also known as the phosphatidic acid pathway, and it is mainly associated with the liver and adipose tissue. All membrane-localized enzymes are coloured dark green in the image. First, dihydroxyacetone phosphate (or glycerone phosphate) from glycolysis is used by the cytosolic enzyme glycerol-3-phosphate dehydrogenase [NAD(+)] to synthesize sn-glycerol 3-phosphate. Second, the mitochondrial outer membrane enzyme glycerol-3-phosphate acyltransferase esterifies an acyl-group to the sn-1 position of sn-glycerol 3-phosphate to form 1-acyl-sn-glycerol 3-phosphate (lysophosphatidic acid or LPA). The next three steps are localized to the endoplasmic reticulum membrane. The enzyme 1-acyl-sn-glycerol-3-phosphate acyltransferase converts LPA into phosphatidic acid (1,2-diacyl-sn-glycerol 3-phosphate) by esterifying an acyl-group to the sn-2 position of the glycerol backbone. Next, magnesium-dependent phosphatidate phosphatase catalyzes the conversion of phosphatidic acid into diacylglycerol. Last, the enzyme diacylglycerol O-acyltransferase synthesizes triacylglycerol from diacylglycerol and a fatty acyl-CoA.

Proteins
Glycerol-3-phosphate dehydrogenase [NAD(+)], cytoplasmic (GPD1, Q5EA88)

Metabolites
Adrenoyl-CoA; Coenzyme A; DG(20:0/18:3(6Z,9Z,12Z)/0:0); Dihydroxyacetone phosphate; Eicosanoyl-CoA; Glycerol 3-phosphate; Hydrogen Ion; LysoPA(20:0/0:0); NAD; NADH; PA(20:0/18:3(6Z,9Z,12Z)); Phosphate; TG(20:0/18:3(6Z,9Z,12Z)/22:4(7Z,10Z,13Z,16Z)); Water; γ-Linolenoyl-CoA

Reactions among these elements
1. Dihydroxyacetone phosphate + NADH => Glycerol 3-phosphate + NAD; catalyst: Glycerol-3-phosphate dehydrogenase [NAD(+)], cytoplasmic (GPD1)
2. Eicosanoyl-CoA + Glycerol 3-phosphate => Coenzyme A + LysoPA(20:0/0:0); catalyst: Glycerol-3-phosphate acyltransferase (GNPAT)
3. LysoPA(20:0/0:0) + γ-Linolenoyl-CoA => Coenzyme A + PA(20:0/18:3(6Z,9Z,12Z)); catalyst: 1-Acyl-sn-glycerol-3-phosphate acyltransferase
4. PA(20:0/18:3(6Z,9Z,12Z)) + Water => DG(20:0/18:3(6Z,9Z,12Z)/0:0) + Phosphate; catalyst: Phosphatidate phosphatase
5. DG(20:0/18:3(6Z,9Z,12Z)/0:0) + Adrenoyl-CoA => TG(20:0/18:3(6Z,9Z,12Z)/22:4(7Z,10Z,13Z,16Z)) + Coenzyme A; catalyst: Diacylglycerol O-acyltransferase

References
PMID 16305752, PMID 16276094, PMID 11860120, PMID 19393038, PMID 11827942, PMID 12077321